SRR22360815_bin.4 (ParkinsonLab/Chicken_microbiome): L-lysine biosynthesis III
Organism: an organism or community that the file does not name
6 reactions and 4 genes.

1. meso-2,6-diaminoheptanedioate carboxy-lyase (L-lysine-forming) (rxn00313_c0), EC 4.1.1.20
   H+ + meso-2,6-Diaminopimelate → CO2 + L-Lysine  (cytosol)
   KEGG R00451; MetaNetX MNXR97141

2. ATP:L-aspartate 4-phosphotransferase (rxn00337_c0), EC 2.7.2.4
   ATP + L-Aspartate ⇌ ADP + 4-Phospho-L-aspartate  (cytosol)
   Genes: k141_87515_3795_2659
   KEGG R00480; MetaNetX MNXR96085

3. L-Aspartate-4-semialdehyde:NADP+ oxidoreductase (phosphorylating) (rxn01643_c0), EC 1.2.1.11
   Phosphate + NADP + L-Aspartate4-semialdehyde ⇌ H+ + 4-Phospho-L-aspartate + NADPH  (cytosol)
   Genes: k141_99061_3458_2439
   KEGG R02291; MetaNetX MNXR96039

4. L-Aspartate-4-semialdehyde hydro-lyase (adding pyruvate and cyclizing) (rxn01644_c0), EC 4.3.3.7, 4.2.1.52
   Pyruvate + L-Aspartate4-semialdehyde → H2O + H+ + (2S,4S)-4-Hydroxy-2,3,4,5-tetrahydrodipicolinate  (cytosol)
   Genes: k141_29281_5071_5922

5. 2,3,4,5-Tetrahydrodipicolinate:NAD+ oxidoreductase (rxn02928_c0), EC 1.17.1.8, 1.3.1.26
   H+ + NADH + (2S,4S)-4-Hydroxy-2,3,4,5-tetrahydrodipicolinate → H2O + NAD + tetrahydrodipicolinate  (cytosol)
   Genes: k141_112088_33817_34878

6. 2,3,4,5-Tetrahydrodipicolinate:NADP+ oxidoreductase (rxn02929_c0), EC 1.17.1.8, 1.3.1.26
   H+ + NADPH + (2S,4S)-4-Hydroxy-2,3,4,5-tetrahydrodipicolinate → H2O + NADP + tetrahydrodipicolinate  (cytosol)
   Genes: k141_112088_33817_34878

Genes: k141_87515_3795_2659, k141_99061_3458_2439, k141_29281_5071_5922, k141_112088_33817_34878